Biosynthesis of nucleotide sugars - Flavobacterium flavipigmentatum
KEGG pathway ffv01250
Organism: Flavobacterium flavipigmentatum (Prokaryotes > Bacteria > Bacteroidota > Flavobacterium)
The steps and any description are KEGG's general ones. This genome's genes are matched to them by orthology.
Class: Pathway map

CMP-KDO biosynthesis, ribulose-5P => CMP-KDO (module M00063, complete in this genome)
1) D-Ribulose 5-phosphate => D-Arabinose 5-phosphate. D-Arabinose 5-phosphate <=> D-Ribulose 5-phosphate (R01530, EC 5.3.1.13). Catalysed by arabinose-5-phosphate isomerase: LNP22_01730.
2) D-Arabinose 5-phosphate => 3-Deoxy-D-manno-octulosonate 8-phosphate. 3-Deoxy-D-manno-octulosonate 8-phosphate + Orthophosphate <=> Phosphoenolpyruvate + D-Arabinose 5-phosphate + H2O (R03254, EC 2.5.1.55). Catalysed by 2-dehydro-3-deoxyphosphooctonate aldolase (KDO 8-P synthase): kdsA (LNP22_15365).
3) 3-Deoxy-D-manno-octulosonate 8-phosphate => 3-Deoxy-D-manno-octulosonate. 3-Deoxy-D-manno-octulosonate 8-phosphate + H2O <=> 3-Deoxy-D-manno-octulosonate + Orthophosphate (R03350, EC 3.1.3.45). Catalysed by 3-deoxy-D-manno-octulosonate 8-phosphate phosphatase (KDO 8-P phosphatase): LNP22_13755.
4) 3-Deoxy-D-manno-octulosonate => CMP-3-deoxy-D-manno-octulosonate. CTP + 3-Deoxy-D-manno-octulosonate <=> Diphosphate + CMP-3-deoxy-D-manno-octulosonate (R03351, EC 2.7.7.38). Catalysed by 3-deoxy-manno-octulosonate cytidylyltransferase (CMP-KDO synthetase): kdsB (LNP22_16050).

dTDP-L-Rha biosynthesis, Glc-1P => dTDP-L-Rha (module M00793, complete in this genome)
1) D-Glucose 1-phosphate => dTDP-glucose. dTTP + D-Glucose 1-phosphate <=> Diphosphate + dTDP-glucose (R02328, EC 2.7.7.24). Catalysed by glucose-1-phosphate thymidylyltransferase: rfbA (LNP22_01910), LNP22_05440, LNP22_11110.
2) dTDP-glucose => dTDP-4-oxo-6-deoxy-D-glucose. dTDP-glucose <=> dTDP-4-oxo-6-deoxy-D-glucose + H2O (R06513, EC 4.2.1.46). Catalysed by dTDP-glucose 4,6-dehydratase: rfbB (LNP22_02040), LNP22_05270.
3) dTDP-4-oxo-6-deoxy-D-glucose <=> dTDP-4-dehydro-beta-L-rhamnose (R06514, EC 5.1.3.13). Catalysed by dTDP-4-dehydrorhamnose 3,5-epimerase: rfbC (LNP22_01920).
4) dTDP-4-dehydro-beta-L-rhamnose => dTDP-L-rhamnose. dTDP-L-rhamnose + NADP+ <=> dTDP-4-dehydro-beta-L-rhamnose + NADPH + H+ (R02777, EC 1.1.1.133). Catalysed by dTDP-4-dehydrorhamnose reductase: rfbD (LNP22_01915).

UDP-L-FucNAc biosynthesis, UDP-GlcNAc => UDP-L-FucNAc (module M00923, complete in this genome)
1) UDP-N-acetyl-alpha-D-glucosamine => UDP-2-acetamido-2,6-dideoxy-beta-L-arabino-hexos-4-ulose. UDP-N-acetyl-alpha-D-glucosamine <=> UDP-2-acetamido-2,6-dideoxy-beta-L-arabino-hexos-4-ulose + H2O (R09697, EC 4.2.1.115). Catalysed by UDP-N-acetylglucosamine 4,6-dehydratase: LNP22_01970.
2) UDP-2-acetamido-2,6-dideoxy-beta-L-arabino-hexos-4-ulose <=> UDP-2-acetamido-2,6-dideoxy-beta-L-lyxo-4-hexulose (R12553, EC 1.1.1.367). Catalysed by UDP-2-acetamido-2,6-beta-L-arabino-hexul-4-ose reductase: LNP22_01955.
3) UDP-2-acetamido-2,6-dideoxy-beta-L-lyxo-4-hexulose => UDP-2-acetamido-2,6-dideoxy-beta-L-talose. UDP-2-acetamido-2,6-dideoxy-beta-L-lyxo-4-hexulose + NADPH + H+ <=> UDP-2-acetamido-2,6-dideoxy-beta-L-talose + NADP+ (R12552, EC 1.1.1.367). Catalysed by UDP-2-acetamido-2,6-beta-L-arabino-hexul-4-ose reductase: LNP22_01955.
4) UDP-2-acetamido-2,6-dideoxy-beta-L-talose <=> UDP-N-acetyl-beta-L-fucosamine (R10676, EC 5.1.3.28). Catalysed by UDP-N-acetyl-L-fucosamine synthase: wecB (LNP22_01950).

UDP-GalNAcA biosynthesis, UDP-GlcNAc => UDP-GalNAcA (module M01036, complete in this genome)
1) UDP-N-acetyl-alpha-D-glucosamine => UDP-N-acetyl-2-amino-2-deoxy-D-glucuronate. UDP-N-acetyl-alpha-D-glucosamine + 2 NAD+ + H2O <=> UDP-N-acetyl-2-amino-2-deoxy-D-glucuronate + 2 NADH + 2 H+ (R00421, EC 1.1.1.136). Catalysed by UDP-N-acetyl-D-glucosamine/UDP-N-acetyl-D-galactosamine dehydrogenase: LNP22_02025, LNP22_02050.
2) UDP-N-acetyl-2-amino-2-deoxy-D-glucuronate <=> UDP-N-acetyl-D-galactosaminuronic acid (R08706, EC 5.1.3.45). Catalysed by UDP-N-acetylglucosamine/UDP-N-acetyl-alpha-D-glucosaminouronate 4-epimerase: LNP22_02065.
3) From the substrate of step 1: UDP-N-acetyl-alpha-D-glucosamine <=> UDP-N-acetyl-D-galactosamine (R00418, EC 5.1.3.7). Catalysed by UDP-N-acetylglucosamine/UDP-N-acetyl-alpha-D-glucosaminouronate 4-epimerase: LNP22_02065.
4) UDP-N-acetyl-D-galactosamine => UDP-N-acetyl-D-galactosaminuronic acid. UDP-N-acetyl-D-galactosamine + 2 NAD+ + H2O <=> UDP-N-acetyl-D-galactosaminuronic acid + 2 NADH + 2 H+ (R06894, EC 1.1.1.-). Catalysed by UDP-N-acetyl-D-glucosamine/UDP-N-acetyl-D-galactosamine dehydrogenase: LNP22_02025, LNP22_02050.

GDP-Man biosynthesis, Fru-6P => GDP-Man (module M01000, complete in this genome)
1) D-Fructose 6-phosphate <=> D-Mannose 6-phosphate. D-Mannose 6-phosphate <=> D-Fructose 6-phosphate (R00772, EC 5.3.1.8). Catalysed by mannose-6-phosphate isomerase: LNP22_01675.
2) D-Mannose 6-phosphate <=> D-Mannose 1-phosphate (R01818, EC 5.4.2.8). Catalysed by phosphomannomutase: glmM (LNP22_15990).
3) D-Mannose 1-phosphate => GDP-mannose. GTP + D-Mannose 1-phosphate <=> Diphosphate + GDP-mannose (R00885, EC 2.7.7.13). Catalysed by mannose-1-phosphate guanylyltransferase: LNP22_02045.

UDP-Gal biosynthesis, Gal => UDP-Gal (module M00554, complete in this genome)
1) alpha-D-Galactose => alpha-D-Galactose 1-phosphate. ATP + alpha-D-Galactose <=> ADP + alpha-D-Galactose 1-phosphate (R01092, EC 2.7.1.6). Catalysed by galactokinase: galK (LNP22_05690), LNP22_11105.
2) alpha-D-Galactose 1-phosphate => UDP-alpha-D-galactose. UDP-glucose + alpha-D-Galactose 1-phosphate <=> D-Glucose 1-phosphate + UDP-alpha-D-galactose (R00955, EC 2.7.7.12). Catalysed by UDPglucose--hexose-1-phosphate uridylyltransferase: LNP22_05685.

UDP-MurNAc biosynthesis, Fru-6P => UDP-MurNAc (module M00995, partly present)
1) D-Fructose 6-phosphate => D-Glucosamine 6-phosphate. L-Glutamine + D-Fructose 6-phosphate <=> L-Glutamate + D-Glucosamine 6-phosphate (R00768, EC 2.6.1.16). Catalysed by glutamine---fructose-6-phosphate transaminase (isomerizing): glmS (LNP22_04465).
2) D-Glucosamine 6-phosphate => alpha-D-Glucosamine 1-phosphate. Reaction R02060. No gene is listed for this step.
3) alpha-D-Glucosamine 1-phosphate => N-Acetyl-alpha-D-glucosamine 1-phosphate. Reaction R05332. No gene is listed for this step.
4) N-Acetyl-alpha-D-glucosamine 1-phosphate => UDP-N-acetyl-alpha-D-glucosamine. Reaction R00416. No gene is listed for this step.
5) UDP-N-acetyl-alpha-D-glucosamine => UDP-N-acetyl-3-(1-carboxyvinyl)-D-glucosamine. Phosphoenolpyruvate + UDP-N-acetyl-alpha-D-glucosamine <=> UDP-N-acetyl-3-(1-carboxyvinyl)-D-glucosamine + Orthophosphate (R00660, EC 2.5.1.7). Catalysed by UDP-N-acetylglucosamine 1-carboxyvinyltransferase: murA (LNP22_01185).
6) UDP-N-acetyl-3-(1-carboxyvinyl)-D-glucosamine => UDP-N-acetylmuramate. UDP-N-acetylmuramate + NAD+ <=> UDP-N-acetyl-3-(1-carboxyvinyl)-D-glucosamine + NADH + H+ (R03191, EC 1.3.1.98). Catalysed by UDP-N-acetylmuramate dehydrogenase: murB (LNP22_01435). Alternatively: UDP-N-acetylmuramate + NADP+ <=> UDP-N-acetyl-3-(1-carboxyvinyl)-D-glucosamine + NADPH + H+ (R03192, EC 1.3.1.98). Catalysed by UDP-N-acetylmuramate dehydrogenase: murB.

CMP-Neu5Ac biosynthesis, bacteria, UDP-GlcNAc => CMP-Neu5Ac (module M00922, partly present)
1) UDP-N-acetyl-alpha-D-glucosamine => N-Acetyl-D-mannosamine. UDP-N-acetyl-alpha-D-glucosamine + H2O <=> N-Acetyl-D-mannosamine + UDP (R00414, EC 3.2.1.183). Catalysed by UDP-N-acetylglucosamine 2-epimerase (hydrolysing): neuC (LNP22_01840).
2) N-Acetyl-D-mannosamine => N-Acetylneuraminate. N-Acetylneuraminate + Orthophosphate <=> N-Acetyl-D-mannosamine + Phosphoenolpyruvate + H2O (R01804, EC 2.5.1.56). Catalysed by N-acetylneuraminate synthase: LNP22_01850.
3) N-Acetylneuraminate <=> CMP-N-acetylneuraminate. Reaction R01117. No gene is listed for this step.

Further reactions
N-Acetyl-D-mannosamine 6-phosphate => N-Acetylneuraminate 9-phosphate. N-Acetylneuraminate 9-phosphate + Orthophosphate <=> N-Acetyl-D-mannosamine 6-phosphate + Phosphoenolpyruvate + H2O (R04435, EC 2.5.1.56). Catalysed by N-acetylneuraminate synthase: LNP22_01850.
UDP-2-acetamido-2-deoxy-alpha-D-ribo-hex-3-uluronate => UDP-2-acetamido-3-amino-2,3-dideoxy-alpha-D-glucuronate. UDP-2-acetamido-2-deoxy-alpha-D-ribo-hex-3-uluronate + L-Glutamate <=> UDP-2-acetamido-3-amino-2,3-dideoxy-alpha-D-glucuronate + 2-Oxoglutarate (R10141, EC 2.6.1.98). Catalysed by UDP-2-acetamido-2-deoxy-ribo-hexuluronate aminotransferase: LNP22_08370.
1,6-Anhydro-N-acetyl-beta-muramate => N-Acetylmuramic acid 6-phosphate. ATP + 1,6-Anhydro-N-acetyl-beta-muramate + H2O <=> ADP + N-Acetylmuramic acid 6-phosphate (R12755, EC 2.7.1.170). Catalysed by anhydro-N-acetylmuramic acid kinase: LNP22_10020.
alpha-D-Glucose 6-phosphate => D-Glucose 1-phosphate. D-Glucose 1-phosphate <=> alpha-D-Glucose 6-phosphate (R00959, EC 5.4.2.2). Catalysed by phosphoglucomutase: LNP22_00665.
UDP-glucose => UDP-glucuronate. UDP-glucose + H2O + 2 NAD+ <=> UDP-glucuronate + 2 NADH + 2 H+ (R00286, EC 1.1.1.22). Catalysed by UDPglucose 6-dehydrogenase: LNP22_02060.
UDP-N-acetyl-alpha-D-glucosamine <=> UDP-N-acetyl-D-mannosamine (R00420, EC 5.1.3.14). Catalysed by UDP-N-acetylglucosamine 2-epimerase (non-hydrolysing): wecB (LNP22_05285).
UDP-glucose <=> UDP-alpha-D-galactose (R00291, EC 5.1.3.2). Catalysed by UDP-glucose 4-epimerase: galE (LNP22_08375).
D-Glucose 1-phosphate => ADP-glucose. ATP + D-Glucose 1-phosphate <=> Diphosphate + ADP-glucose (R00948, EC 2.7.7.27). Catalysed by glucose-1-phosphate adenylyltransferase: LNP22_14535.
alpha-D-Glucose 6-phosphate <=> D-Fructose 6-phosphate (R13199, EC 5.3.1.9). Catalysed by glucose-6-phosphate isomerase: pgi (LNP22_04100).
D-Fructose => D-Fructose 6-phosphate. ATP + D-Fructose <=> ADP + D-Fructose 6-phosphate (R00760, EC 2.7.1.4). Catalysed by fructokinase: LNP22_15740.

Modules complete in this genome
CMP-KDO biosynthesis, ribulose-5P => CMP-KDO (M00063)
UDP-Gal biosynthesis, Gal => UDP-Gal (M00554)
dTDP-L-Rha biosynthesis, Glc-1P => dTDP-L-Rha (M00793)
UDP-L-FucNAc biosynthesis, UDP-GlcNAc => UDP-L-FucNAc (M00923)
UDP-GalNAcA biosynthesis, UDP-GlcNAc => UDP-GalNAcA (M01036)
GDP-Man biosynthesis, Fru-6P => GDP-Man (M01000)
